Starch and sucrose metabolism in Geotalea uraniireducens Rf4
Subsystem of KBase model GCF_000016745.1, a genome-scale metabolic model of Geotalea uraniireducens Rf4. It holds 6 reactions and 4 genes.
The model file names no subsystems; reactions are grouped by the subsystem or pathway that their identifiers have in BiGG, VMH, KEGG or MetaCyc, so a group may be only a fragment of its pathway.

reaction | equation | compartment | EC | gene rule | PMID
rxn00022_c0: maltose glucohydrolase | H2O + Maltose -> 2 D-Glucose | cytosol | 3.2.1.20 | GURA_RS08845 | -
rxn08127_c0: Amylomaltase (maltotetraose) | Maltose + Maltotetraose <-> D-Glucose + Maltopentaose | cytosol | 2.4.1.25, 2.4.1.8, 3.2.1.20 | GURA_RS16555 | -
rxn08128_c0: Amylomaltase (maltopentaose) | Maltose + Maltopentaose <-> D-Glucose + Maltohexaose | cytosol | 2.4.1.25, 2.4.1.8, 3.2.1.20 | GURA_RS16555 | -
rxn08126_c0: Amylomaltase (maltotriose) | Maltose + Amylotriose <-> D-Glucose + Maltotetraose | cytosol | 2.4.1.25, 2.4.1.8, 3.2.1.20 | GURA_RS16555 | -
rxn01967_c0: beta-D-Glucose 1-phosphate 1,6-phosphomutase | beta-D-Glucose 1-phosphate <-> beta-D-Glucose 6-phosphate | cytosol | 5.4.2.6 | GURA_RS11330 | -
rxn00702_c0: CTP:alpha-D-glucose-1-phosphate cytidylyltransferase | CTP + Glucose-1-phosphate <-> PPi + CDP-glucose | cytosol | 2.7.7.33 | GURA_RS19295 | -